One subsystem of AGORA2 Klebsiella pneumoniae subsp pneumoniae KPNIH22, a genome-scale metabolic model of Klebsiella pneumoniae subsp pneumoniae KPNIH22, version 2.01: 8 reactions and 18 genes.
Reactions are grouped by the subsystem they have in other AGORA2 strains.

1. N-acetylglutamate synthase, EC 2.3.1.1
   Acetyl-CoA + L-glutamate → N-acetyl-L-glutamate(2-) + Coenzyme A + proton  (cytoplasm)
   Genes: 1168063.3.1807_1.peg
   MetaNetX MNXR30582

2. Acetylornithine deacetylase, reversible, EC 3.5.1.14, 3.5.1.16
   N(2)-acetyl-L-ornithine + Water ⇌ Acetate + Ornithine  (cytoplasm)
   Genes: 1168063.3.1891_10.peg or 1168063.3.3118_14.peg or 1168063.3.3649_10.peg or 1168063.3.3813.peg or 1168063.3.3871_14.peg
   MetaNetX MNXR30607

3. Glycine Amidinotransferase, Cytosolic, EC 2.1.4.1
   L-arginine + Glycine ⇌ guanidinoacetic acid + Ornithine  (cytoplasm)
   Genes: KPNIH22_RS24790 or WP_002887897.1 or KPNIH22_RS11470 or KPNIH22_RS04585 or WP_002913732.1
   MetaNetX MNXR100312

4. ornithine carbamoyltransferase, EC 2.1.3.3
   Carbamoyl phosphate + Ornithine ⇌ L-citrulline + proton + hydrogenphosphate  (cytoplasm)
   Genes: 1168063.3.2714_21.peg
   MetaNetX MNXR51003

5. Ornithine Decarboxylase, EC 4.1.1.17
   proton + Ornithine → Carbon dioxide + Putrescine  (cytoplasm)
   Genes: WP_004151766.1 or KPNIH22_RS05700 or WP_002915990.1 or KPNIH22_RS19230
   Rhea 22967; KEGG R00670; MetaNetX MNXR102209

6. Spermidine Synthase, EC 2.5.1.16
   S-Adenosylmethioninamine + Putrescine → 5-Methylthioadenosine + proton + Spermidine  (cytoplasm)
   Genes: KPNIH22_RS00370
   KEGG R01920; MetaNetX MNXR95860

7. N-acetyl-g-glutamyl-phosphate reductase, EC 1.2.1.38
   2-acetamido-5-oxopentanoate + Nicotinamide adenine dinucleotide phosphate + hydrogenphosphate ⇌ N-acetyl-L-gamma-glutamyl phosphate(3-) + proton + Nicotinamide adenine dinucleotide phosphate - reduced  (cytoplasm)
   Genes: 1168063.3.3369_5.peg
   MetaNetX MNXR571

8. L-Glutamate 5-Semialdehyde Dehydratase (Spontaneous)
   L-Glutamate 5-semialdehyde → 1-Pyrroline-5-carboxylate + Water + proton  (cytoplasm)
   Rhea 28237; KEGG R03314; MetaNetX MNXR99897

Genes: 1168063.3.1807_1.peg, 1168063.3.1891_10.peg, 1168063.3.3118_14.peg, 1168063.3.3649_10.peg, 1168063.3.3813.peg, 1168063.3.3871_14.peg, 1168063.3.3369_5.peg, KPNIH22_RS24790, WP_002887897.1, KPNIH22_RS11470, KPNIH22_RS04585, WP_002913732.1, 1168063.3.2714_21.peg, WP_004151766.1, KPNIH22_RS05700, WP_002915990.1, KPNIH22_RS19230, KPNIH22_RS00370

Subsystem: Urea cycle